KBase model GCF_000145255.1: genome-scale metabolic model of Gallionella capsiferriformans ES-2

The model has 970 reactions, 937 metabolites and 603 genes. Metabolites by compartment: cytosol 869, extracellular space 68.
The model file names no subsystems; reactions are grouped by the subsystem or pathway that their identifiers have in BiGG, VMH, KEGG or MetaCyc, so a group may be only a fragment of its pathway.

Subsystems (reactions, genes):
- Reactions with no subsystem: 211, 168
- Exchange and demand reactions: 71, 0
- Glycerophospholipid metabolism: 58, 12
- Transport: 46, 28
- Purine metabolism: 37, 33
- Fatty acid biosynthesis: 29, 11
- Pyrimidine metabolism: 26, 29
- Porphyrin and chlorophyll metabolism: 22, 13
- Transport, Inner Membrane: 20, 8
- Phenylalanine, tyrosine and tryptophan biosynthesis: 19, 18
- Lipopolysaccharide biosynthesis: 18, 13
- Glycine, serine and threonine metabolism: 18, 20
- Fatty acid elongation: 17, 2
- Glycolysis / Gluconeogenesis: 16, 19
- Folate biosynthesis: 15, 12
- Arginine and proline metabolism: 14, 12
- Ubiquinone and other terpenoid-quinone biosynthesis: 14, 11
- Cysteine and methionine metabolism: 13, 14
- Terpenoid backbone biosynthesis: 12, 9
- Citrate cycle (TCA cycle): 11, 10
- Pantothenate and CoA biosynthesis: 11, 9
- Pentose phosphate pathway: 11, 11
- Histidine metabolism: 10, 12
- Alanine, aspartate and glutamate metabolism: 10, 14
- Lipopolysaccharide Biosynthesis / Recycling: 10, 0
- Riboflavin metabolism: 9, 5
- Amino sugar and nucleotide sugar metabolism: 9, 9
- Nicotinate and nicotinamide metabolism: 9, 9
- Inorganic Ion Transport and Metabolism: 8, 17
- Valine, leucine and isoleucine biosynthesis: 8, 7
- Lysine biosynthesis: 8, 5
- Propanoate metabolism: 8, 9
- Peptidoglycan biosynthesis: 7, 4
- Pyruvate metabolism: 7, 10
- One carbon pool by folate: 7, 5
- Valine, leucine and isoleucine degradation: 7, 3
- Fructose and mannose metabolism: 6, 8
- Streptomycin biosynthesis: 6, 10
- Oxidative Phosphorylation: 6, 14
- Vitamin B6 metabolism: 6, 5
- Thiamine metabolism: 6, 5
- Cofactor and Prosthetic Group Biosynthesis: 5, 5
- Starch and sucrose metabolism: 5, 4
- Carbon fixation in photosynthetic organisms: 5, 7
- Glyoxylate and dicarboxylate metabolism: 5, 4
- Carotenoid biosynthesis: 3, 2
- Methane metabolism: 3, 4
- Fatty Acid Degradation: 3, 2
- Sulfur metabolism: 3, 3
- D-Alanine metabolism: 3, 2
- beta-Alanine metabolism: 3, 3
- Citric Acid Cycle: 3, 5
- D-Glutamine and D-glutamate metabolism: 3, 3
- Biotin metabolism: 3, 3
- Lysine degradation: 2, 1
- Cysteine Metabolism: 2, 3
- Lipid A-core biosynthesis (E. coli K-12): 2, 3
- Nitrogen metabolism: 2, 5
- Inositol phosphate metabolism: 2, 2
- Galactose metabolism: 2, 5
- superpathway of chorismate metabolism: 2, 1
- Glutathione metabolism: 2, 4
- Phenylalanine metabolism: 2, 3
- adenosylcobalamin biosynthesis II (aerobic): 2, 1
- aerobic respiration I (cytochrome c): 2, 5
- long-chain fatty acid activation: 2, 1
- Valine, leucine, and isoleucine metabolism: 2, 1
- superpathway of (Kdo)2-lipid A biosynthesis: 1, 1
- (aminomethyl)phosphonate degradation: 1, 1
- Taurine and hypotaurine metabolism: 1, 1
- Transport, Vacuolar: 1, 0
- Purine and Pyrimidine Biosynthesis: 1, 1
- Transport, extracellular: 1, 1
- Teichoic acid biosynthesis: 1, 2
- superpathway of phospholipid biosynthesis I (bacteria): 1, 2
- Peptidoglycan Metabolism: 1, 1
- Pentose and glucuronate interconversions: 1, 1
- superoxide radicals degradation: 1, 1
- TCA cycle VII (acetate-producers): 1, 1
- Oxidoreduction of electron transfer metabolites: 1, 14
- rubber biosynthesis: 1, 1
- heterolactic fermentation: 1, 1
- ATP biosynthesis: 1, 6
- Butanoate metabolism: 1, 1
- ophiobolin F biosynthesis: 1, 2
- enterobacterial common antigen biosynthesis: 1, 1
- Quinone Biosynthesis: 1, 2
- Selenocompound metabolism: 1, 2
- Carbon fixation pathways in prokaryotes: 1, 4
- Glycerolipid metabolism: 1, 1
- superpathway of cytosolic glycolysis (plants), pyruvate dehydrogenase and TCA cycle: 1, 2
- Channel-type facilitator: 1, 2
- Nucleotide Metabolism: 1, 1
- Aminobenzoate degradation: 1, 3
- superpathway of histidine, purine, and pyrimidine biosynthesis: 1, 1
- Transport, Outer Membrane Porin: 1, 2
- sedoheptulose bisphosphate bypass: 1, 1
- superpathway of purine nucleotides de novo biosynthesis II: 1, 1
- pentose phosphate pathway (oxidative branch) I: 1, 1
- beta-alanine biosynthesis II: 1, 1
- Fatty acid activation: 1, 1
- Benzoate degradation: 1, 2
- Alternate Carbon Metabolism: 1, 1
- Threonine and Lysine Metabolism: 1, 0
- L-leucine degradation I: 1, 0
- L-lysine biosynthesis I: 1, 0
- Fatty acid synthesis: 1, 0
- Lipids: 1, 0

Biomass reaction GramNegativeBiomass auto biomass: 35.5403 H2O + 40.1102 ATP + 0.00309647 NAD + 0.00309647 NADP + 0.00309647 CoA + 0.00309647 FAD + 0.00309647 Pyridoxal phosphate + 0.00309647 S-Adenosyl-L-methionine + 0.219088 L-Glutamate + 0.00309647 Heme + 0.00309647 Mn2+ + 0.50987 Glycine + 0.00309647 Zn2+ + 0.427934 L-Alanine + 0.135407 GTP + 0.285438 L-Lysine + 0.200831 L-Aspartate + 0.00309647 GSH + 0.00309647 Sulfate + 0.246697 L-Arginine + 0.0841036 CTP + 0.219088 L-Glutamine + 0.179456 L-Serine + 0.00309647 TPP + 0.00309647 Cu2+ + 0.127801 L-Methionine + 0.0908319 UTP + 0.00309647 Ca2+ + 0.0472019 L-Tryptophan + 0.154519 L-Phenylalanine + 0.120677 L-Tyrosine + 0.0761465 L-Cysteine + 0.00309647 Tetrahydrofolate + 0.00309647 Cl- + 0.375389 L-Leucine + 0.0151231 dATP + 0.00309647 Putrescine + 0.0792636 L-Histidine + 0.184355 L-Proline + 0.200831 L-Asparagine + 0.00309647 Co2+ + 0.352233 L-Valine + 0.211073 L-Threonine + 0.00309647 Calomide + 0.00309647 10-Formyltetrahydrofolate + 0.00309647 K+ + 0.00309647 Riboflavin + 0.0169173 dGTP + 0.00309647 Mg + 0.00309647 Spermidine + 0.241799 L-Isoleucine + 0.00309647 5-Methyltetrahydrofolate + 0.0169173 dCTP + 0.0151231 TTP + 0.00309647 Siroheme + 0.0250106 Bactoprenyl diphosphate + 0.00309647 Fe2+ + 0.00309647 fe3 + 0.00309647 ACP + 0.00309647 2-Demethylmenaquinone 8 + 0.0250106 core oligosaccharide lipid A + 0.00309647 Menaquinone 8 + 0.010648 phosphatidylethanolamine dioctadecanoyl + 0.010648 Phosphatidylglycerol dioctadecanoyl + 0.00309647 Ubiquinone-8 + 0.0250106 Peptidoglycan polymer (n subunits) + 0.010648 Diisoheptadecanoylphosphatidylethanolamine + 0.010648 Dianteisoheptadecanoylphosphatidylethanolamine + 0.010648 Diisoheptadecanoylphosphatidylglycerol + 0.010648 Dianteisoheptadecanoylphosphatidylglycerol + 0.010648 Stearoylcardiolipin (B. subtilis) + 0.010648 Isoheptadecanoylcardiolipin (B. subtilis) + 0.010648 Anteisoheptadecanoylcardiolipin (B. subtilis) + Protein biosynthesis + DNA replication + RNA transcription => 40 ADP + 39.9969 Phosphate + 0.484599 PPi + 40 H+ + 0.00309647 Dimethylbenzimidazole + 0.00309647 Cobinamide + Biomass + 0.00309647 apo-ACP + 0.0250106 Peptidoglycan polymer (n-1 subunits)